Amino Acid Metabolism in Pantoea dispersa
Subsystem of Pantoea.dispersa_29_model (LanCong07/maize), a genome-scale metabolic model of Pantoea dispersa. It holds 3 reactions.
The model file names no subsystems; reactions are grouped by the subsystem or pathway that their identifiers have in BiGG, VMH, KEGG or MetaCyc, so a group may be only a fragment of its pathway.

reaction | equation | compartment | EC | gene rule | PMID
5-methyltetrahydropteroyltriglutamate methyltransferase | S-Adenosyl-L-homocysteine + H+ + 5 Methyltetrahydropteroyltri L glutamate C25H36N8O12 <=> S-Adenosyl-L-methionine + Tetrahydropteroyltri L glutamate C24H34N8O12 | cytosol | - | - | -
3-phosphoshikimate 1-carboxyvinyltransferase | Phosphoenolpyruvate + Shikimate 5-phosphate <=> 5-O-(1-Carboxyvinyl)-3-phosphoshikimate + Phosphate | cytosol | - | - | -
Chorismate synthase | 5-O-(1-Carboxyvinyl)-3-phosphoshikimate => Chorismate + Phosphate | cytosol | - | - | -